Tryptophan metabolism in Salmonella enterica subsp enterica serovar Enteritidis str CDC 2010K 1010
Subsystem of AGORA2 Salmonella enterica subsp enterica serovar Enteritidis str CDC 2010K 1010, a genome-scale metabolic model of Salmonella enterica subsp enterica serovar Enteritidis str CDC 2010K 1010, version 2.01. It holds 9 reactions and 12 genes.

- 2 Acetyl-CoA <-> Acetoacetyl-CoA + CoA in the cytosol. Acetyl Coenzyme A C-Acetyltransferase (EC 2.3.1.9), encoded by (SEEE1010_RS27960 or SEEE1010_RS32360) or (SEEE1010_RS35625 or SEEE1010_RS27960 or SEEE1010_RS32360).
- chorismate + L-glutamine -> anthranilate + L-glutamate + H+ + Pyruvate in the cytosol. anthranilate synthase (EC 4.1.3.27), encoded by 885382.3.4171_1.peg or 885382.3.4172_2_5.peg.
- anthranilate + 5-Phospho-alpha-D-ribose 1-diphosphate -> Diphosphate + N-(5-Phospho-D-ribosyl)anthranilate in the cytosol. anthranilate phosphoribosyltransferase (EC 2.4.2.18), encoded by 885382.3.4172_2_5.peg.
- N-(5-Phospho-D-ribosyl)anthranilate <-> 1-(2-Carboxyphenylamino)-1-deoxy-D-ribulose 5-phosphate in the cytosol. phosphoribosylanthranilate isomerase (EC 5.3.1.24), encoded by 885382.3.4173_9_6.peg.
- 1-(2-Carboxyphenylamino)-1-deoxy-D-ribulose 5-phosphate + H+ -> C-(3-Indolyl)-glycerol 3-phosphate + CO2 + H2O in the cytosol. indole-3-glycerol-phosphate synthase (EC 4.1.1.48), encoded by 885382.3.4173_9_6.peg.
- C-(3-Indolyl)-glycerol 3-phosphate + L-serine -> Glyceraldehyde 3-phosphate + H2O + L-tryptophan in the cytosol. tryptophan synthase (indoleglycerol phosphate) (EC 4.2.1.20), encoded by 885382.3.4174_11.peg or 885382.3.4175_10.peg.
- C-(3-Indolyl)-glycerol 3-phosphate <-> Glyceraldehyde 3-phosphate + Indole in the cytosol. (1S,2R)-1-C-(indol-3-yl)glycerol 3-phosphate (EC 4.2.1.20), encoded by SEEE1010_RS43515 and SEEE1010_RS43520.
- Indole + L-serine -> H2O + L-tryptophan in the cytosol. tryptophan synthase (indole) (EC 4.2.1.122, 4.2.1.20), encoded by SEEE1010_RS43515 and SEEE1010_RS43520.
- chorismate + Ammonium -> anthranilate + H2O + H+ + Pyruvate in the cytosol. anthranilate synthase 2 (EC 4.1.3.27), encoded by SEEE1010_RS43500 and SEEE1010_RS43505.

Genes: SEEE1010_RS27960, SEEE1010_RS32360, SEEE1010_RS35625, 885382.3.4172_2_5.peg, 885382.3.4171_1.peg, SEEE1010_RS43500, SEEE1010_RS43505, 885382.3.4173_9_6.peg, 885382.3.4174_11.peg, 885382.3.4175_10.peg, SEEE1010_RS43515, SEEE1010_RS43520